Cyanoamino acid metabolism in Hydrogenobaculum sp. 3684
Subsystem of Path2Models BMID000000141827, a genome-scale metabolic model of Hydrogenobaculum sp. 3684. It holds 3 reactions and 2 genes.
The model assigns no subsystems; reactions are grouped by the KEGG pathway of their KEGG reaction, so a group may be only a fragment of its pathway. Arrows are two-way because the pipeline did not curate directions.

1. 5,10-Methylenetetrahydrofolate:glycine hydroxymethyltransferase, EC 2.1.2.1
   N-{4-[(6aR)-3-amino-1-oxo-1,2,5,6,6a,7-hexahydroimidazo[1,5-f]pteridin-8(9H)-yl]benzoyl}-L-glutamate + aminoacetic acid + H2O <-> N-[4-({[(6S)-2-amino-4-oxo-3,4,5,6,7,8-hexahydropteridin-6-yl]methyl}amino)benzoyl]-L-glutamate + L-serine  (intracellular)
   Genes: hyd:Hyd3684_0486
   Evidence: PMID 9847135

2. L-aspartate:ammonia ligase (AMP-forming), EC 6.3.5.4
   ATP(3-) + L-aspartate + NH4(+) <-> 5'-O-phosphonatoadenosine + diphosphate + L-asparagine + 2 protium(1+)  (intracellular)
   Genes: hyd:Hyd3684_1572
   Evidence: PMID 9847135

3. L-Asparagine amidohydrolase, EC 3.5.1.38
   L-asparagine + H2O <-> L-aspartate + NH4(+)  (intracellular)
   Genes: hyd:Hyd3684_1572
   Evidence: PMID 9847135